Steroid degradation in Lactobacillus fermentum (strain NBRC 3956 / LMG 18251)
Subsystem of Path2Models BMID000000140872, a genome-scale metabolic model of Lactobacillus fermentum (strain NBRC 3956 / LMG 18251). It holds 6 reactions.
The model assigns no subsystems; reactions are grouped by the KEGG pathway of their KEGG reaction, so a group may be only a fragment of its pathway. Arrows are two-way because the pipeline did not curate directions.

- H2O + 3-Hydroxy-5,9,17-trioxo-4,5:9,10-disecoandrosta-1(10),2-dien-4-oate <=> H(+) + 2-Hydroxy-cis-hex-2,4-dienoate + 9,17-dioxo-1,2,3,4,10,19-hexanorandrostan-5-oate in the intracellular. 4,5:9,10-diseco-3-hydroxy-5,9,17-trioxoandrosta-1(10),2-diene-4-oate hydrolase ( (2Z,4Z)-2-hydroxyhexa-2,4-dienoate-forming) (EC 3.7.1.17), no gene assigned.
- H(+) + 3-Hydroxy-5,9,17-trioxo-4,5:9,10-disecoandrosta-1(10),2-dien-4-oate <=> 3,4-dihydroxy-9,10-secoandrosta-1,3,5(10)-triene-9,17-dione + dioxygen in the intracellular. 3,4-Dihydroxy-9,10-secoandrosta-1,3,5(10)-triene-9,17-dione:oxygen 4,5-oxidoreductase (decyclizing) (EC 1.13.11.25), no gene assigned.
- H(+) + H2O + 3,4-dihydroxy-9,10-secoandrosta-1,3,5(10)-triene-9,17-dione + flavin mononucleotide <=> FMNH2 + dioxygen + 3-hydroxy-9,10-secoandrosta-1,3,5(10)-triene-9,17-dione in the intracellular. 3-hydroxy-9,10-secoandrosta-1,3,5(10)-triene-9,17-dione,FMNH2:oxygen oxidoreductase (EC 1.14.14.12), no gene assigned.
- 3-hydroxy-9,10-secoandrosta-1,3,5(10)-triene-9,17-dione <=> 9alpha-hydroxyandrosta-1,4-diene-3,17-dione in the intracellular. R09885, no gene assigned.
- H2O + 9alpha-hydroxyandrosta-1,4-diene-3,17-dione + NAD(+) <=> H(+) + NADH(2-) + androsta-1,4-diene-3,17-dione + dioxygen in the intracellular. androsta-1,4-diene-3,17-dione,NADH:oxygen oxidoreductase (9alpha-hydroxylating) (EC 1.14.13.142), no gene assigned.
- androstenedione + an oxidized electron acceptor <=> AH2 + androsta-1,4-diene-3,17-dione in the intracellular. androstenedione:acceptor Delta1-oxidoreductase (EC 1.3.99.4), no gene assigned.